One subsystem of Burkholderia cepacia R1808 (ModelSEED/ProjectNotebooks), a genome-scale metabolic model of Burkholderia cepacia: 15 reactions and 16 genes.
The model file names no subsystems; reactions are grouped by the subsystem or pathway that their identifiers have in BiGG, VMH, KEGG or MetaCyc, so a group may be only a fragment of its pathway.

1. L-Cysteine L-homocysteine-lyase (deaminating), EC 4.1.99.1, 4.4.1.1, 4.4.1.28
   H2O + L-Cysteine → NH3 + H2S + Pyruvate  (cytosol)
   Genes: peg_1423

2. O-Acetyl-L-homoserine acetate-lyase (adding methanethiol), EC 2.5.1.49, 4.2.99.10
   O-Acetyl-L-homoserine + H2S → Homocysteine + Acetate + H+  (cytosol)
   Genes: peg_2630 or peg_1836

3. O-Acetyl-L-homoserine acetate-lyase (adding methanethiol)
   trdrd + O-Acetyl-L-homoserine + H2S2O3 ⇌ Homocysteine + Sulfite + Acetate + trdox  (cytosol)
   Genes: peg_2630 or peg_1836

4. S-Adenosyl-L-homocysteine hydrolase, EC 3.3.1.1
   H2O + S-Adenosyl-homocysteine ⇌ Homocysteine + Adenosine  (cytosol)
   Genes: peg_2186

5. 5-Methyltetrahydropteroyltri-L-glutamate:L-homocysteine, EC 2.1.1.14
   Homocysteine + 5-Methyltetrahydropteroyltri-L-glutamate ⇌ Tetrahydropteroyltri-L-glutamate + L-Methionine  (cytosol)
   Genes: peg_2308

6. ATP:L-methione S-adenosyltransferase, EC 2.5.1.6
   H2O + ATP + L-Methionine → Phosphate + PPi + S-Adenosyl-L-methionine  (cytosol)
   Genes: peg_1090

7. S-Adenosyl-L-methionine carboxy-lyase, EC 4.1.1.50
   H+ + S-Adenosyl-L-methionine → S-Adenosylmethioninamine + CO2  (cytosol)
   Genes: GAP

8. S-Adenosylmethioninamine:putrescine 3-aminopropyltransferase, EC 2.5.1.16
   Putrescine + S-Adenosylmethioninamine ⇌ H+ + 5-Methylthioadenosine + Spermidine  (cytosol)
   Genes: peg_3723

9. Methylthioadenosine methylthioribohydrolase, EC 3.2.2.16, 3.2.2.9
   H2O + 5-Methylthioadenosine ⇌ 5-Methylthio-D-ribose + Adenine  (cytosol)
   Genes: peg_4153

10. S-Adenosyl-L-homocysteine homocysteinylribohydrolase, EC 3.2.2.9
   H2O + S-Adenosyl-homocysteine ⇌ Adenine + S-Ribosylhomocysteine  (cytosol)
   Genes: peg_4153

11. L-methionine:oxidized-thioredoxin S-oxidoreductase, EC 1.8.4.13, 1.8.4.14
   H2O + trdox + L-Methionine ⇌ trdrd + L-Methionine S-oxide  (cytosol)
   Genes: peg_6440 or peg_4448

12. 5-Methyltetrahydrofolate:L-homocysteine S-methyltransferase, EC 2.1.1.13
   Homocysteine + 5-Methyltetrahydrofolate ⇌ Tetrahydrofolate + L-Methionine  (cytosol)
   Genes: peg_930 or peg_931

13. O-Succinyl-L-homoserine succinate-lyase (adding cysteine), EC 2.5.1.-, 2.5.1.48
   H2S + O-Succinyl-L-homoserine ⇌ Homocysteine + H+ + Succinate  (cytosol)
   Genes: peg_2630 or peg_1836

14. serine O-acetyltransferase, EC 2.3.1.30
   Acetyl-CoA + L-Serine → O-Acetyl-L-serine + CoA  (cytosol)
   Genes: peg_2818 or peg_674

15. Acetyl-CoA:L-homoserine O-acetyltransferase, EC 2.3.1.31
   Acetyl-CoA + L-Homoserine → O-Acetyl-L-homoserine + CoA  (cytosol)
   Genes: peg_1108

Genes: peg_2630, peg_1836, peg_3723, peg_1423, peg_2186, peg_4153, peg_1090, GAP, peg_2308, peg_2818, peg_674, peg_1108, peg_6440, peg_4448, peg_930, peg_931

Subsystem: Cysteine and methionine metabolism